Pathway: Microbial metabolism in diverse environments - Methanonatronarchaeum sp. AMET6-2
KEGG pathway meam01120
Organism: Methanonatronarchaeum sp. AMET6-2 (Prokaryotes > Archaea > Methanobacteriota > Methanonatronarchaeum)
The steps and any description are KEGG's general ones. This genome's genes are matched to them by orthology.
Class: Pathway map

F420 biosynthesis, archaea (module M00378, complete in this genome)
1. 5-Amino-6-(1-D-ribitylamino)uracil <=> 5-Amino-5-(4-hydroxybenzyl)-6-(D-ribitylimino)-5,6-dihydrouracil. 5-Amino-6-(1-D-ribitylamino)uracil + L-Tyrosine + S-Adenosyl-L-methionine <=> 5-Amino-5-(4-hydroxybenzyl)-6-(D-ribitylimino)-5,6-dihydrouracil + Iminoglycine + L-Methionine + 5'-Deoxyadenosine (R12161, EC 2.5.1.147). Catalysed by 5-amino-6-(D-ribitylamino)uracil---L-tyrosine 4-hydroxyphenyl transferase: cofH (MU439_00990).
2. 5-Amino-5-(4-hydroxybenzyl)-6-(D-ribitylimino)-5,6-dihydrouracil <=> 7,8-Didemethyl-8-hydroxy-5-deazariboflavin. 5-Amino-5-(4-hydroxybenzyl)-6-(D-ribitylimino)-5,6-dihydrouracil + S-Adenosyl-L-methionine <=> 7,8-Didemethyl-8-hydroxy-5-deazariboflavin + Ammonia + L-Methionine + 5'-Deoxyadenosine (R12162, EC 4.3.1.32). Catalysed by 7,8-didemethyl-8-hydroxy-5-deazariboflavin synthase: cofG (MU439_00985).
3. New starting compound: (2S)-2-Phospholactate <=> (2S)-Lactyl-2-diphospho-5'-guanosine. (2S)-2-Phospholactate + GTP <=> (2S)-Lactyl-2-diphospho-5'-guanosine + Diphosphate (R09397, EC 2.7.7.68). Catalysed by 2-phospho-L-lactate/phosphoenolpyruvate guanylyltransferase: cofC (MU439_00975).
4. (2S)-Lactyl-2-diphospho-5'-guanosine + 7,8-Didemethyl-8-hydroxy-5-deazariboflavin <=> Coenzyme F420-0. 7,8-Didemethyl-8-hydroxy-5-deazariboflavin + (2S)-Lactyl-2-diphospho-5'-guanosine <=> Coenzyme F420-0 + GMP (R09398, EC 2.7.8.28). Catalysed by LPPG:FO 2-phospho-L-lactate transferase: cofD (MU439_06170).
5. Coenzyme F420-0 <=> Coenzyme F420-1. Coenzyme F420-0 + GTP + L-Glutamate <=> Coenzyme F420-1 + GDP + Orthophosphate (R09399, EC 6.3.2.31). Catalysed by coenzyme F420-0:L-glutamate ligase / coenzyme F420-1:gamma-L-glutamate ligase: cofE (MU439_04190).
6. Coenzyme F420-1 <=> Coenzyme F420. Coenzyme F420-1 + GTP + L-Glutamate <=> Coenzyme F420 + GDP + Orthophosphate (R09400, EC 6.3.2.34). Catalysed by coenzyme F420-0:L-glutamate ligase / coenzyme F420-1:gamma-L-glutamate ligase: cofE.

Coenzyme F430 biosynthesis, sirohydrochlorin => coenzyme F430 (module M00836, complete in this genome)
1. Sirohydrochlorin <=> Nickel-sirohydrochlorin. Sirohydrochlorin + Nickel(2+) <=> Nickel-sirohydrochlorin + 2 H+ (R11626, EC 4.99.1.11). Catalysed by sirohydrochlorin cobalto/nickelchelatase: cfbA (MU439_05090).
2. Nickel-sirohydrochlorin <=> Nickel-sirohydrochlorin a,c-diamide. Nickel-sirohydrochlorin + 2 ATP + 2 L-Glutamine + 2 H2O <=> Nickel-sirohydrochlorin a,c-diamide + 2 ADP + 2 L-Glutamate + 2 Orthophosphate (R11627, EC 6.3.5.12). Catalysed by Ni-sirohydrochlorin a,c-diamide synthase: cfbB (MU439_05070).
3. Nickel-sirohydrochlorin a,c-diamide <=> 15,17(3)-Seco-F430-17(3)-acid. ATP + Nickel-sirohydrochlorin a,c-diamide + 3 Reduced acceptor + H2O <=> ADP + Orthophosphate + 15,17(3)-Seco-F430-17(3)-acid + 3 Acceptor (R11628, EC 6.3.3.7). Catalysed by Ni-sirohydrochlorin a,c-diamide reductive cyclase subunit CfbC: MU439_05075; Ni-sirohydrochlorin a,c-diamide reductive cyclase subunit CfbD: cfbD (MU439_05080).
4. 15,17(3)-Seco-F430-17(3)-acid <=> Coenzyme F430. 15,17(3)-Seco-F430-17(3)-acid + ATP <=> Coenzyme F430 + ADP + Orthophosphate (R11629, EC 6.4.1.9). Catalysed by coenzyme F430 synthetase: MU439_05085.

Pentose phosphate pathway, archaea, fructose-6P => ribose-5P (module M00580, complete in this genome)
1. D-Fructose 6-phosphate <=> D-arabino-Hex-3-ulose 6-phosphate. D-arabino-Hex-3-ulose 6-phosphate <=> D-Fructose 6-phosphate (R05339, EC 5.3.1.27). Catalysed by 6-phospho-3-hexuloisomerase: hxlB (MU439_04450); 3-hexulose-6-phosphate synthase / 6-phospho-3-hexuloisomerase: MU439_06385.
2. D-arabino-Hex-3-ulose 6-phosphate <=> D-Ribulose 5-phosphate. D-Ribulose 5-phosphate + Formaldehyde <=> D-arabino-Hex-3-ulose 6-phosphate (R05338, EC 4.1.2.43). Catalysed by bifunctional enzyme Fae/Hps: MU439_01845; 3-hexulose-6-phosphate synthase / 6-phospho-3-hexuloisomerase: MU439_06385.
3. D-Ribulose 5-phosphate <=> D-Ribose 5-phosphate. D-Ribose 5-phosphate <=> D-Ribulose 5-phosphate (R01056, EC 5.3.1.6). Catalysed by ribose 5-phosphate isomerase A: rpiA (MU439_01045).

CAM (Crassulacean acid metabolism), dark (module M00168, complete in this genome)
1. Phosphoenolpyruvate + CO2 <=> Oxaloacetate. Orthophosphate + Oxaloacetate <=> H2O + Phosphoenolpyruvate + CO2 (R00345, EC 4.1.1.31). Catalysed by phosphoenolpyruvate carboxylase: ppcA (MU439_01635).
2. Oxaloacetate <=> (S)-Malate. (S)-Malate + NAD+ <=> Oxaloacetate + NADH + H+ (R00342, EC 1.1.1.37). Catalysed by malate dehydrogenase: MU439_03335.

Methanogenesis, CO2 => methane (module M00567, partly present)
1. CO2 <=> Formylmethanofuran. Reaction R03015. No gene is listed for this step.
2. Formylmethanofuran <=> 5-Formyl-5,6,7,8-tetrahydromethanopterin. Formylmethanofuran + 5,6,7,8-Tetrahydromethanopterin <=> Methanofuran + 5-Formyl-5,6,7,8-tetrahydromethanopterin (R03390, EC 2.3.1.101). Catalysed by formylmethanofuran--tetrahydromethanopterin N-formyltransferase: MU439_06340.
3. 5-Formyl-5,6,7,8-tetrahydromethanopterin <=> 5,10-Methenyltetrahydromethanopterin. 5,10-Methenyltetrahydromethanopterin + H2O <=> 5-Formyl-5,6,7,8-tetrahydromethanopterin + H+ (R03464, EC 3.5.4.27). Catalysed by methenyltetrahydromethanopterin cyclohydrolase: mch (MU439_06355).
4. 5,10-Methenyltetrahydromethanopterin <=> 5,10-Methylenetetrahydromethanopterin. 5,10-Methylenetetrahydromethanopterin + Coenzyme F420 + H+ <=> 5,10-Methenyltetrahydromethanopterin + Reduced coenzyme F420 (R04456, EC 1.5.98.1). Catalysed by methylenetetrahydromethanopterin dehydrogenase: MU439_04045.
5. 5,10-Methylenetetrahydromethanopterin <=> 5-Methyl-5,6,7,8-tetrahydromethanopterin. 5,10-Methylenetetrahydromethanopterin + Reduced coenzyme F420 <=> 5-Methyl-5,6,7,8-tetrahydromethanopterin + Coenzyme F420 (R04464, EC 1.5.98.2). Catalysed by 5,10-methylenetetrahydromethanopterin reductase: MU439_00980.
6. 5-Methyl-5,6,7,8-tetrahydromethanopterin + Coenzyme M => 2-(Methylthio)ethanesulfonate. Reaction R04347. No gene is listed for this step.
7. 2-(Methylthio)ethanesulfonate + Coenzyme B <=> Methane + Coenzyme M 7-mercaptoheptanoylthreonine-phosphate heterodisulfide. Coenzyme B + 2-(Methylthio)ethanesulfonate <=> Coenzyme M 7-mercaptoheptanoylthreonine-phosphate heterodisulfide + Methane (R04541, EC 2.8.4.1). Catalysed by methyl-coenzyme M reductase alpha subunit: mcrA (MU439_05980); methyl-coenzyme M reductase beta subunit: mcrB (MU439_05995); methyl-coenzyme M reductase gamma subunit: mcrG (MU439_05985).
8. Coenzyme M 7-mercaptoheptanoylthreonine-phosphate heterodisulfide <=> Coenzyme B + Coenzyme M. Coenzyme M 7-mercaptoheptanoylthreonine-phosphate heterodisulfide + Dihydromethanophenazine <=> Coenzyme B + Coenzyme M + Methanophenazine (R04540, EC 1.8.98.1). Catalysed by heterodisulfide reductase subunit E: MU439_00500.

Methanogenesis, methylamine/dimethylamine/trimethylamine => methane (module M00563, partly present)
1. Methylamine <=> 2-(Methylthio)ethanesulfonate. Reaction R09998. No gene is listed for this step.
2. New starting compound: Dimethylamine <=> 2-(Methylthio)ethanesulfonate. Dimethylamine + Coenzyme M <=> 2-(Methylthio)ethanesulfonate + Methylamine (R09999, EC 2.1.1.247, 2.1.1.249). Catalysed by dimethylamine corrinoid protein: MU439_00725.
3. New starting compound: Trimethylamine <=> 2-(Methylthio)ethanesulfonate. Trimethylamine + Coenzyme M <=> 2-(Methylthio)ethanesulfonate + Dimethylamine (R09124, EC 2.1.1.247, 2.1.1.250). Catalysed by trimethylamine corrinoid protein: MU439_00285, MU439_02470, MU439_03620, MU439_05345.
4. 2-(Methylthio)ethanesulfonate + Coenzyme B <=> Methane + Coenzyme M 7-mercaptoheptanoylthreonine-phosphate heterodisulfide. Reaction R04541 (mcrA, mcrB, mcrG), as in step 7 of module M00567.
5. Coenzyme M 7-mercaptoheptanoylthreonine-phosphate heterodisulfide <=> Coenzyme B. Reaction R04540 (MU439_00500), as in step 8 of module M00567.

Further reactions
* Fumarate <=> (S)-Malate. (S)-Malate <=> Fumarate + H2O (R01082, EC 4.2.1.2). Catalysed by fumarate hydratase subunit alpha: MU439_01285; fumarate hydratase subunit beta: MU439_01290.
* Acetoacetyl-CoA <=> Acetyl-CoA. 2 Acetyl-CoA <=> CoA + Acetoacetyl-CoA (R00238, EC 2.3.1.9). Catalysed by acetyl-CoA C-acetyltransferase: MU439_00395, MU439_05365.
* Acetyl-CoA <=> Pyruvate. 2 Reduced ferredoxin + Acetyl-CoA + CO2 + 2 H+ <=> 2 Oxidized ferredoxin + Pyruvate + CoA (R01196, EC 1.2.7.1, 1.2.7.11). Catalysed by pyruvate ferredoxin oxidoreductase alpha subunit: porA (MU439_05230); pyruvate ferredoxin oxidoreductase beta subunit: MU439_05225; pyruvate ferredoxin oxidoreductase delta subunit: MU439_05235; pyruvate ferredoxin oxidoreductase gamma subunit: MU439_05240; 2-oxoglutarate/2-oxoacid ferredoxin oxidoreductase subunit alpha: MU439_03850; 2-oxoglutarate/2-oxoacid ferredoxin oxidoreductase subunit beta: MU439_03855.
* Pyruvate <=> Phosphoenolpyruvate. ATP + Pyruvate + H2O <=> AMP + Phosphoenolpyruvate + Orthophosphate (R00199, EC 2.7.9.2). Catalysed by pyruvate, water dikinase: ppsA (MU439_00770).
* Succinyl-CoA <=> 2-Oxoglutarate. 2 Reduced ferredoxin + Succinyl-CoA + CO2 + 2 H+ <=> 2 Oxidized ferredoxin + 2-Oxoglutarate + CoA (R01197, EC 1.2.7.11, 1.2.7.3). Catalysed by 2-oxoglutarate/2-oxoacid ferredoxin oxidoreductase subunit alpha: MU439_03850; 2-oxoglutarate/2-oxoacid ferredoxin oxidoreductase subunit beta: MU439_03855.
* Oxaloacetate + Acetyl-CoA <=> Citrate. Citrate + CoA <=> Acetyl-CoA + H2O + Oxaloacetate (R00351, EC 2.3.3.3). Catalysed by citrate (Re)-synthase: MU439_04765.
* 2-Oxoglutarate <=> L-Glutamate. L-Glutamate + NADP+ + H2O <=> 2-Oxoglutarate + Ammonia + NADPH + H+ (R00248, EC 1.4.1.3). Catalysed by glutamate dehydrogenase (NAD(P)+): MU439_01670.
* CO2 + D-Ribulose 1,5-bisphosphate <=> 3-Phospho-D-glycerate. D-Ribulose 1,5-bisphosphate + CO2 + H2O <=> 2 3-Phospho-D-glycerate (R00024, EC 4.1.1.39). Catalysed by ribulose-bisphosphate carboxylase large chain: MU439_03680.
* 3-Phospho-D-glycerate <=> 3-Phospho-D-glyceroyl phosphate. ATP + 3-Phospho-D-glycerate <=> ADP + 3-Phospho-D-glyceroyl phosphate (R01512, EC 2.7.2.3). Catalysed by phosphoglycerate kinase: pgk (MU439_00300).
* 3-Phospho-D-glyceroyl phosphate <=> D-Glyceraldehyde 3-phosphate. D-Glyceraldehyde 3-phosphate + Orthophosphate + NAD+ <=> 3-Phospho-D-glyceroyl phosphate + NADH + H+ (R01061, EC 1.2.1.59). Catalysed by glyceraldehyde-3-phosphate dehydrogenase (NAD(P)+) (phosphorylating): MU439_03870.
* 3-Phospho-D-glyceroyl phosphate <=> D-Glyceraldehyde 3-phosphate. D-Glyceraldehyde 3-phosphate + Orthophosphate + NADP+ <=> 3-Phospho-D-glyceroyl phosphate + NADPH + H+ (R01063, EC 1.2.1.59). Catalysed by glyceraldehyde-3-phosphate dehydrogenase (NAD(P)+) (phosphorylating): MU439_03870.
* D-Glyceraldehyde 3-phosphate <=> Glycerone phosphate (R01015, EC 5.3.1.1). Catalysed by triosephosphate isomerase (TIM): tpiA (MU439_01850).
* D-Glyceraldehyde 3-phosphate + Glycerone phosphate <=> D-Fructose 1,6-bisphosphate. D-Fructose 1,6-bisphosphate <=> Glycerone phosphate + D-Glyceraldehyde 3-phosphate (R01068, EC 4.1.2.13). Catalysed by fructose 1,6-bisphosphate aldolase/phosphatase: MU439_01050; fructose-bisphosphate aldolase / 2-amino-3,7-dideoxy-D-threo-hept-6-ulosonate synthase: MU439_07195.
* D-Fructose 1,6-bisphosphate <=> D-Fructose 6-phosphate. D-Fructose 1,6-bisphosphate + H2O <=> D-Fructose 6-phosphate + Orthophosphate (R00762, EC 3.1.3.11). Catalysed by fructose 1,6-bisphosphate aldolase/phosphatase: MU439_01050.
* Glycine <=> L-Serine. 5,10-Methylenetetrahydrofolate + Glycine + H2O <=> Tetrahydrofolate + L-Serine (R00945, EC 2.1.2.1). Catalysed by glycine hydroxymethyltransferase: MU439_03395.
* 2-Phospho-D-glycerate <=> Phosphoenolpyruvate. 2-Phospho-D-glycerate <=> Phosphoenolpyruvate + H2O (R00658, EC 4.2.1.11). Catalysed by enolase 1/2/3: MU439_02975.
* D-Fructose 6-phosphate <=> alpha-D-Glucose 6-phosphate. alpha-D-Glucose 6-phosphate <=> D-Fructose 6-phosphate (R13199, EC 5.3.1.9). Catalysed by glucose/mannose-6-phosphate isomerase: MU439_04035.
* alpha-D-Glucose 6-phosphate <=> beta-D-Glucose 6-phosphate (R02739, EC 5.3.1.9). Catalysed by glucose/mannose-6-phosphate isomerase: MU439_04035.
* Phenylacetic acid <=> Phenylacetyl-CoA. ATP + Phenylacetic acid + CoA <=> AMP + Diphosphate + Phenylacetyl-CoA (R02539, EC 6.2.1.30). Catalysed by phenylacetate-CoA ligase: MU439_00485.
* Acetate <=> Acetyl-CoA. ATP + Acetate + CoA <=> AMP + Diphosphate + Acetyl-CoA (R00235, EC 6.2.1.1). Catalysed by acetyl-CoA synthetase: acs (MU439_02410).
* CO2 <=> CO. CO + H2O + 2 Oxidized ferredoxin <=> CO2 + 2 Reduced ferredoxin + 2 H+ (R07157, EC 1.2.7.4). Catalysed by anaerobic carbon-monoxide dehydrogenase catalytic subunit: cooS (MU439_06845).
* (2R)-3-Sulfolactate <=> 3-Sulfopyruvate. (2R)-3-Sulfolactate + NAD+ <=> 3-Sulfopyruvate + NADH + H+ (R07136, EC 1.1.1.37). Catalysed by malate dehydrogenase: MU439_03335.
* 3-Sulfopyruvate <=> Sulfoacetaldehyde. 3-Sulfopyruvate <=> Sulfoacetaldehyde + CO2 (R05774, EC 4.1.1.79). Catalysed by sulfopyruvate decarboxylase: comD (MU439_06695).
* Sulfoacetaldehyde <=> Coenzyme M. [Protein]-S-sulfanyl-L-cysteine + Sulfoacetaldehyde + 4 Reduced ferredoxin + 4 H+ <=> [Protein]-L-cysteine + Coenzyme M + 4 Oxidized ferredoxin (R09153, EC 2.8.1.17). Catalysed by sulfoacetaldehyde sulfurtransferase: MU439_06690.
* D-Glyceraldehyde <=> D-Glycerate. D-Glyceraldehyde + H2O + Oxidized ferredoxin <=> D-Glycerate + H+ + Reduced ferredoxin (R08571, EC 1.2.7.5). Catalysed by aldehyde:ferredoxin oxidoreductase: MU439_01385, MU439_03580.
* L-Aspartate <=> 4-Phospho-L-aspartate. ATP + L-Aspartate <=> ADP + 4-Phospho-L-aspartate (R00480, EC 2.7.2.4). Catalysed by aspartate kinase: MU439_01270.
* 4-Phospho-L-aspartate <=> L-Aspartate 4-semialdehyde. L-Aspartate 4-semialdehyde + Orthophosphate + NADP+ <=> 4-Phospho-L-aspartate + NADPH + H+ (R02291, EC 1.2.1.11). Catalysed by aspartate-semialdehyde dehydrogenase: asd (MU439_02775).
* 3'-Phosphoadenylyl sulfate <=> Sulfite. Thioredoxin + 3'-Phosphoadenylyl sulfate <=> Thioredoxin disulfide + Sulfite + Adenosine 3',5'-bisphosphate (R02021, EC 1.8.4.8). Catalysed by phosphoadenosine phosphosulfate reductase: MU439_06680.
* N(alpha)-Acetyl-L-2,4-diaminobutyrate <=> L-2,4-Diaminobutanoate. N(alpha)-Acetyl-L-2,4-diaminobutyrate + H2O <=> L-2,4-Diaminobutanoate + Acetate (R09801, EC 3.5.1.125). Catalysed by N2-acetyl-L-2,4-diaminobutanoate deacetylase: MU439_04650.
* Methanol <=> 2-(Methylthio)ethanesulfonate. Methanol + Coenzyme M <=> 2-(Methylthio)ethanesulfonate + H2O (R09098, EC 2.1.1.246, 2.1.1.90). Catalysed by methanol---5-hydroxybenzimidazolylcobamide Co-methyltransferase: MU439_02355; [methyl-Co(III) methanol/glycine betaine-specific corrinoid protein]:coenzyme M methyltransferase: MU439_00860, MU439_01115, mtaA (MU439_01140), MU439_02360, mtaA (MU439_05065); methanol corrinoid protein: MU439_02350.
* Pyruvate <=> Phosphoenolpyruvate. ATP + Pyruvate <=> ADP + Phosphoenolpyruvate (R00200, EC 2.7.1.40). Catalysed by pyruvate kinase: pyk (MU439_03295).
* Phosphoenolpyruvate <=> Enolpyruvoyl-2-diphospho-5'-guanosine. Phosphoenolpyruvate + GTP <=> Enolpyruvoyl-2-diphospho-5'-guanosine + Diphosphate (R12646, EC 2.7.7.105). Catalysed by 2-phospho-L-lactate/phosphoenolpyruvate guanylyltransferase: cofC.
* Enolpyruvoyl-2-diphospho-5'-guanosine + 7,8-Didemethyl-8-hydroxy-5-deazariboflavin <=> Dehydro coenzyme F420-0. Enolpyruvoyl-2-diphospho-5'-guanosine + 7,8-Didemethyl-8-hydroxy-5-deazariboflavin <=> GMP + Dehydro coenzyme F420-0 (R12648, EC 2.7.8.28). Catalysed by LPPG:FO 2-phospho-L-lactate transferase: cofD.
* L-Glutamate <=> 2-Oxoglutarate. L-Glutamate + NAD+ + H2O <=> 2-Oxoglutarate + Ammonia + NADH + H+ (R00243, EC 1.4.1.3). Catalysed by glutamate dehydrogenase (NAD(P)+): MU439_01670.
* L-Glutamate <=> L-Glutamyl-tRNA(Glu). tRNA(Glu) + L-Glutamate + ATP <=> L-Glutamyl-tRNA(Glu) + Diphosphate + AMP (R05578, EC 6.1.1.17). Catalysed by glutamyl-tRNA synthetase: MU439_03010.
* L-Glutamyl-tRNA(Glu) <=> (S)-4-Amino-5-oxopentanoate. L-Glutamyl-tRNA(Glu) + NADPH + H+ <=> (S)-4-Amino-5-oxopentanoate + tRNA(Glu) + NADP+ (R04109, EC 1.2.1.70). Catalysed by glutamyl-tRNA reductase: hemA (MU439_05265).
* (S)-4-Amino-5-oxopentanoate <=> 5-Aminolevulinate. 5-Aminolevulinate <=> (S)-4-Amino-5-oxopentanoate (R02272, EC 5.4.3.8). Catalysed by glutamate-1-semialdehyde 2,1-aminomutase: hemL (MU439_01375).
* 5-Aminolevulinate <=> Porphobilinogen. 2 5-Aminolevulinate <=> Porphobilinogen + 2 H2O (R00036, EC 4.2.1.24). Catalysed by porphobilinogen synthase: hemB (MU439_06000).
* Porphobilinogen <=> Hydroxymethylbilane. 4 Porphobilinogen + H2O <=> Hydroxymethylbilane + 4 Ammonia (R00084, EC 2.5.1.61). Catalysed by hydroxymethylbilane synthase: hemC (MU439_01370).
* Hydroxymethylbilane <=> Uroporphyrinogen III. Hydroxymethylbilane <=> Uroporphyrinogen III + H2O (R03165, EC 4.2.1.75). Catalysed by uroporphyrinogen-III synthase: MU439_05260.
* Uroporphyrinogen III <=> Precorrin 2. 2 S-Adenosyl-L-methionine + Uroporphyrinogen III <=> 2 S-Adenosyl-L-homocysteine + Precorrin 2 (R03194, EC 2.1.1.107). Catalysed by uroporphyrin-III C-methyltransferase: cobA (MU439_01365).
* Isocitrate <=> 2-Oxoglutarate. Isocitrate + NAD+ <=> 2-Oxoglutarate + CO2 + NADH + H+ (R00709, EC 1.1.1.41). Catalysed by isocitrate dehydrogenase (NAD+): MU439_04780.
* 3-Phospho-D-glycerate <=> 3-Phosphonooxypyruvate. 3-Phospho-D-glycerate + NAD+ <=> 3-Phosphonooxypyruvate + NADH + H+ (R01513, EC 1.1.1.95). Catalysed by D-3-phosphoglycerate dehydrogenase / 2-oxoglutarate reductase: serA (MU439_04975).
* D-Ribose 5-phosphate <=> 5-Phospho-alpha-D-ribose 1-diphosphate. ATP + D-Ribose 5-phosphate <=> AMP + 5-Phospho-alpha-D-ribose 1-diphosphate (R01049, EC 2.7.6.1). Catalysed by ribose-phosphate pyrophosphokinase: MU439_05545.
* L-Lysine <=> (2R,3R)-3-Methylornithine (R10010, EC 5.4.99.58). Catalysed by methylornithine synthase: pylB (MU439_04805).
* (2R,3R)-3-Methylornithine + L-Lysine <=> (2R,3R)-3-Methylornithinyl-N6-lysine. L-Lysine + (2R,3R)-3-Methylornithine + ATP <=> (2R,3R)-3-Methylornithinyl-N6-lysine + Products of ATP breakdown (R10011, EC 6.3.2.59). Catalysed by 3-methylornithine--L-lysine ligase: MU439_03275.
* (2R,3R)-3-Methylornithinyl-N6-lysine <=> (2R,3R)-3-Methylglutamyl-5-semialdehyde-N6-lysine. (2R,3R)-3-Methylornithinyl-N6-lysine + NAD+ + H2O <=> (2R,3R)-3-Methylglutamyl-5-semialdehyde-N6-lysine + Ammonia + NADH + H+ (R10012, EC 1.4.1.-). Catalysed by 3-methylornithyl-N6-L-lysine dehydrogenase: MU439_03610.
* L-Serine <=> O-Acetyl-L-serine. L-Serine + Acetyl-CoA <=> O-Acetyl-L-serine + CoA (R00586, EC 2.3.1.30). Catalysed by serine O-acetyltransferase: cysE (MU439_06100).
* Hydrogen sulfide + O-Acetyl-L-serine <=> Acetate + L-Cysteine. O-Acetyl-L-serine + Hydrogen sulfide <=> L-Cysteine + Acetate (R00897, EC 2.5.1.47). Catalysed by cysteine synthase: cysK (MU439_06105).
* L-Serine <=> 5,10-Methylenetetrahydromethanopterin. L-Serine + 5,6,7,8-Tetrahydromethanopterin <=> 5,10-Methylenetetrahydromethanopterin + Glycine + H2O (R09099, EC 2.1.2.1). Catalysed by glycine hydroxymethyltransferase: MU439_03395.
* 2-Phospho-D-glycerate <=> 3-Phospho-D-glycerate (R01518, EC 5.4.2.12). Catalysed by 2,3-bisphosphoglycerate-independent phosphoglycerate mutase: MU439_04570.
* alpha-D-Glucose 6-phosphate <=> beta-D-Fructose 6-phosphate (R02740, EC 5.3.1.9). Catalysed by glucose/mannose-6-phosphate isomerase: MU439_04035.
* 4-Hydroxybenzoate <=> Phenol. 4-Hydroxybenzoate <=> Phenol + CO2 (R01238, EC 4.1.1.61). Catalysed by flavin prenyltransferase: MU439_04175.
* Formate <=> CO2. Formate + NAD+ <=> H+ + CO2 + NADH (R00519, EC 1.17.1.9). Catalysed by formate dehydrogenase major subunit: MU439_05305; formate dehydrogenase iron-sulfur subunit: MU439_05300; formate dehydrogenase subunit gamma: MU439_05290.
* Formaldehyde <=> 5,10-Methylenetetrahydromethanopterin. 5,6,7,8-Tetrahydromethanopterin + Formaldehyde <=> 5,10-Methylenetetrahydromethanopterin + H2O (R08058, EC 4.2.1.147). Catalysed by bifunctional enzyme Fae/Hps: MU439_01845.
* Methylamine <=> N-Methyl-L-glutamate. Methylamine + L-Glutamate <=> Ammonia + N-Methyl-L-glutamate (R01586, EC 2.1.1.21). Catalysed by methylamine---glutamate N-methyltransferase subunit A: MU439_05745; methylamine---glutamate N-methyltransferase subunit C: MU439_05755.
* L-Aspartate 4-semialdehyde <=> (2S,4S)-4-Hydroxy-2,3,4,5-tetrahydrodipicolinate. L-Aspartate 4-semialdehyde + Pyruvate <=> (2S,4S)-4-Hydroxy-2,3,4,5-tetrahydrodipicolinate + H2O (R10147, EC 4.3.3.7). Catalysed by 4-hydroxy-tetrahydrodipicolinate synthase: dapA (MU439_05210).
* (2S,3S)-2-Acetamido-3-hydroxy-4-aminobutyrate <=> 4-Amino-L-allothreonine. (2S,3S)-2-Acetamido-3-hydroxy-4-aminobutyrate + H2O <=> 4-Amino-L-allothreonine + Acetate (R13639, EC 3.5.1.125). Catalysed by N2-acetyl-L-2,4-diaminobutanoate deacetylase: MU439_04650.
* Ammonia <=> L-Glutamine. ATP + L-Glutamate + Ammonia <=> ADP + Orthophosphate + L-Glutamine (R00253, EC 6.3.1.2). Catalysed by glutamine synthetase: glnA (MU439_01195).
* UDP-glucose <=> UDP-glucuronate. UDP-glucose + H2O + 2 NAD+ <=> UDP-glucuronate + 2 NADH + 2 H+ (R00286, EC 1.1.1.22). Catalysed by UDPglucose 6-dehydrogenase: MU439_06375.
* O-Phospho-L-serine <=> L-Serine. O-Phospho-L-serine + H2O <=> L-Serine + Orthophosphate (R00582, EC 3.1.3.3). Catalysed by phosphoserine phosphatase: serB (MU439_03400); phosphoserine / homoserine phosphotransferase: thrH (MU439_04065).
* D-Fructose 1-phosphate <=> Glycerone phosphate. D-Fructose 1-phosphate <=> Glycerone phosphate + D-Glyceraldehyde (R02568, EC 4.1.2.13). Catalysed by fructose 1,6-bisphosphate aldolase/phosphatase: MU439_01050; fructose-bisphosphate aldolase / 2-amino-3,7-dideoxy-D-threo-hept-6-ulosonate synthase: MU439_07195.
* D-Glucose 1-phosphate <=> alpha-D-Glucose 6-phosphate (R00959, EC 5.4.2.2). Catalysed by phosphomannomutase / phosphoglucomutase: glmM (MU439_01530).
* Benzoyl phosphate <=> Benzoate. Benzoyl phosphate + H2O <=> Benzoate + Orthophosphate (R01421, EC 3.6.1.7). Catalysed by acylphosphatase: MU439_03970.
* L-Homoserine <=> O-Phospho-L-homoserine. ATP + L-Homoserine <=> ADP + O-Phospho-L-homoserine (R01771, EC 2.7.1.39). Catalysed by homoserine kinase: MU439_01450; phosphoserine / homoserine phosphotransferase: thrH.
* O-Phospho-L-homoserine <=> L-Threonine. O-Phospho-L-homoserine + H2O <=> L-Threonine + Orthophosphate (R01466, EC 4.2.3.1). Catalysed by threonine synthase: thrC (MU439_01590).
* L-Homoserine <=> L-Aspartate 4-semialdehyde. L-Homoserine + NAD+ <=> L-Aspartate 4-semialdehyde + NADH + H+ (R01773, EC 1.1.1.3). Catalysed by homoserine dehydrogenase: MU439_01460.
* L-Homoserine <=> L-Aspartate 4-semialdehyde. L-Homoserine + NADP+ <=> L-Aspartate 4-semialdehyde + NADPH + H+ (R01775, EC 1.1.1.3). Catalysed by homoserine dehydrogenase: MU439_01460.
* L-Homoserine <=> O-Succinyl-L-homoserine. Succinyl-CoA + L-Homoserine <=> CoA + O-Succinyl-L-homoserine (R01777, EC 2.3.1.46). Catalysed by homoserine O-acetyltransferase/O-succinyltransferase: MU439_03955.
* LL-2,6-Diaminoheptanedioate <=> meso-2,6-Diaminoheptanedioate (R02735, EC 5.1.1.7). Catalysed by diaminopimelate epimerase: dapF (MU439_02255).
* meso-2,6-Diaminoheptanedioate <=> L-Lysine. meso-2,6-Diaminoheptanedioate <=> L-Lysine + CO2 (R00451, EC 4.1.1.20). Catalysed by diaminopimelate decarboxylase: lysA (MU439_02250).
* L-Fuculose 1-phosphate <=> (S)-Lactaldehyde + Glycerone phosphate. L-Fuculose 1-phosphate <=> Glycerone phosphate + (S)-Lactaldehyde (R02262, EC 4.1.2.17). Catalysed by L-fuculose-phosphate aldolase: MU439_00750.
* 4-Hydroxyphenylglyoxylate <=> 4-Hydroxybenzaldehyde. 4-Hydroxyphenylglyoxylate <=> 4-Hydroxybenzaldehyde + CO2 (R02672, EC 4.1.1.7). Catalysed by benzoylformate decarboxylase: MU439_06705.
* 2,3,4,5-Tetrahydrodipicolinate <=> (2S,4S)-4-Hydroxy-2,3,4,5-tetrahydrodipicolinate. 2,3,4,5-Tetrahydrodipicolinate + NAD+ + H2O <=> (2S,4S)-4-Hydroxy-2,3,4,5-tetrahydrodipicolinate + NADH + H+ (R04198, EC 1.17.1.8). Catalysed by 4-hydroxy-tetrahydrodipicolinate reductase: dapB (MU439_06330).
* 2,3,4,5-Tetrahydrodipicolinate <=> (2S,4S)-4-Hydroxy-2,3,4,5-tetrahydrodipicolinate. 2,3,4,5-Tetrahydrodipicolinate + NADP+ + H2O <=> (2S,4S)-4-Hydroxy-2,3,4,5-tetrahydrodipicolinate + NADPH + H+ (R04199, EC 1.17.1.8). Catalysed by 4-hydroxy-tetrahydrodipicolinate reductase: dapB.
* N-Succinyl-LL-2,6-diaminoheptanedioate <=> N-Succinyl-2-L-amino-6-oxoheptanedioate. N-Succinyl-LL-2,6-diaminoheptanedioate + 2-Oxoglutarate <=> N-Succinyl-2-L-amino-6-oxoheptanedioate + L-Glutamate (R04475, EC 2.6.1.17). Catalysed by acetylornithine/N-succinyldiaminopimelate aminotransferase: MU439_06935.
* alpha-Oxo-benzeneacetic acid <=> Benzaldehyde. alpha-Oxo-benzeneacetic acid <=> Benzaldehyde + CO2 (R01764, EC 4.1.1.7). Catalysed by benzoylformate decarboxylase: MU439_06705.
* 2,4-Diamino-6-nitrotoluene <=> 2,4-Diamino-6-hydroxylaminotoluene (R08034, EC 1.2.7.1, 1.2.7.4). Catalysed by pyruvate ferredoxin oxidoreductase alpha subunit: porA; pyruvate ferredoxin oxidoreductase beta subunit: MU439_05225; pyruvate ferredoxin oxidoreductase delta subunit: MU439_05235; pyruvate ferredoxin oxidoreductase gamma subunit: MU439_05240; anaerobic carbon-monoxide dehydrogenase catalytic subunit: cooS.

Other genes on the map
* atwA (MU439_00490): methyl coenzyme M reductase system, component A2 [K00400]
* mcrC (MU439_00495): methyl-coenzyme M reductase I operon protein C [K03421]
* mcrD (MU439_05990): methyl-coenzyme M reductase operon protein D [K03422]

Modules complete in this genome
* F420 biosynthesis, archaea (M00378)
* Pentose phosphate pathway, archaea, fructose-6P => ribose-5P (M00580)
* CAM (Crassulacean acid metabolism), dark (M00168)
* Coenzyme F430 biosynthesis, sirohydrochlorin => coenzyme F430 (M00836)
